A KEGG organism pathway
Organism: Staphylococcus gallinarum (Prokaryotes > Bacteria > Bacilli > Staphylococcus)
Derived from the reference map by orthology, which does not show that the pathway is active here.
Only part of this genome's gene assignments is listed here.

[Reaction sequence 1]
1) Nitrate => Nitrite. Nitrite + Acceptor + H2O <=> Nitrate + Reduced acceptor (R00798, EC 1.7.99.-). Catalysed by nitrate reductase / nitrite oxidoreductase, beta subunit: narH (K3U27_08805); nitrate reductase gamma subunit: narI (K3U27_08815).
2) Nitrite => Ammonia. Ammonia + 3 NAD+ + 2 H2O <=> Nitrite + 3 NADH + 3 H+ (R00787, EC 1.7.1.4). Catalysed by nitrite reductase [NAD(P)H] small subunit: nirD (K3U27_08790); nitrite reductase [NAD(P)H] large subunit: nirB (K3U27_08785). Alternatively: Ammonia + 3 NADP+ + 2 H2O <=> Nitrite + 3 NADPH + 3 H+ (R00789, EC 1.7.1.4). Catalysed by nitrite reductase [NAD(P)H] small subunit: nirD; nitrite reductase [NAD(P)H] large subunit: nirB.

[Further reactions]
  Nitrate => Nitrite. Nitrate + Hydroquinone <=> Nitrite + Quinone + H2O (R09497, EC 1.7.5.1). Catalysed by nitrate reductase / nitrite oxidoreductase, beta subunit: narH; nitrate reductase gamma subunit: narI.

This pathway is Nitrogen cycle - Staphylococcus gallinarum.
KEGG pathway sgai01310
Class: Pathway map
